139.96 (emmamglass/Bacterial_Pathogens_GENRE_Database): Aminobenzoate degradation
Organism: Borreliella burgdorferi
3 reactions and 3 genes.
The model file names no subsystems; reactions are grouped by the subsystem or pathway that their identifiers have in BiGG, VMH, KEGG or MetaCyc, so a group may be only a fragment of its pathway.
Gene identifiers with a prefix, such as pstg:E8M01_18255, appear to be sequence matches in KEGG and can belong to other species.

reaction | equation | compartment | EC | gene rule | PMID
rxn03969_c: vanillin:NAD oxidoreductase | Vanillin + H2O + NAD <-> Vanillate + NADH + 2 H+ | cytosol | 1.2.1.67 | pstg:E8M01_18255 | -
rxn03869_c: Acylamide aminohydrolase | Benzamide + H2O -> Benzoate + NH3 | cytosol | 3.5.1.4 | lagg:B0E33_10030 | -
rxn01034_c: Benzoyl phosphate phosphohydrolase | Benzoyl phosphate + H2O -> Phosphate + H+ + Benzoate | cytosol | 3.6.1.7 | bbu:BB_B01 | -